Path2Models BMID000000141834: Biotin metabolism
Organism: Corynebacterium diphtheriae (strain INCA 402)
8 reactions and 11 genes.
The model assigns no subsystems; reactions are grouped by the KEGG pathway of their KEGG reaction, so a group may be only a fragment of its pathway. Arrows are two-way because the pipeline did not curate directions.

1. Biotinyl-5'-AMP:apo-[carboxylase] ligase (AMP-forming) (MNXR48741_i), EC 6.3.4.10, 6.3.4.11, 6.3.4.15, 6.3.4.9
   H(+) + AMP + Holo-[carboxylase] <-> biotinyl-5'-AMP + Apo-[carboxylase]  (intracellular)
   Genes: CDB402_0575

2. biotin:CoA ligase (AMP-forming) (MNXR934_i), EC 6.2.1.11, 6.3.4.10, 6.3.4.11, 6.3.4.15, 6.3.4.9
   H(+) + ATP + biotin <-> diphosphate(3-) + biotinyl-5'-AMP  (intracellular)
   Genes: CDB402_0575

3. 6-Carboxyhyxanoate:CoA ligase (AMP-forming) (MNXR1141_i), EC 6.2.1.14
   diphosphate(3-) + AMP + pimeloyl-CoA(5-) <-> CoA + pimelate(2-) + ATP  (intracellular)
   Genes: MetaCyc_GI1X_1321_MONOMER

4. dethiobiotin:sulfur sulfurtransferase (MNXR59220_i), EC 2.8.1.6
   2 H(+) + dethiobiotin(1-) + 2 S-adenosyl-L-methionine + 2 e(-) + a sulfur acceptor <-> biotin + 2 5'-deoxyadenosine + 2 L-methionine zwitterion  (intracellular)
   Genes: CDB402_0069 or CDB402_0999

5. 7,8-Diaminononanoate:carbon-dioxide cyclo-ligase (MNXR1455_i), EC 6.3.3.3
   3 H(+) + dethiobiotin(1-) + ADP + phosphate <-> 7,8-diaminononanoate cation + CO(2) + ATP  (intracellular)
   Genes: CDB402_1099 or CDB402_1102 or MetaCyc_GI1X_1126_MONOMER or MetaCyc_GI1X_1129_MONOMER

6. 6-Carboxyhexanoyl-CoA:L-alanine C-carboxyhexanoyltransferase (decarboxylating) (MNXR733_i), EC 2.3.1.47
   H(+) + L-alanine zwitterion + pimeloyl-CoA(5-) <-> 8-amino-7-oxononanoic acid zwitterion + CoA + CO(2)  (intracellular)
   Genes: CDB402_1293

7. S-Adenosyl-L-methionine:8-amino-7-oxononanoate aminotransferase (MNXR700_i), EC 2.6.1.62
   8-amino-7-oxononanoic acid zwitterion + S-adenosyl-L-methionine <-> 7,8-diaminononanoate cation + S-adenosyl-4-methylthio-2-oxobutanoate  (intracellular)
   Genes: CDB402_1101 or MetaCyc_GI1X_1128_MONOMER

8. RXN-11484.c (MNXR61376_i), EC 2.3.1.47
   8-amino-7-oxononanoic acid zwitterion + CO(2) + holo-[acyl-carrier protein] <-> Pimelyl-[acyl-carrier protein] + L-alanine zwitterion  (intracellular)
   Genes: CDB402_1293